One subsystem of lane122s000604_bin.2.o (franciscozorrilla/soil_auxo), a genome-scale metabolic model of an organism or community that the file does not name: 16 reactions and 11 genes.
The model file names no subsystems; reactions are grouped by the subsystem or pathway that their identifiers have in BiGG, VMH, KEGG or MetaCyc, so a group may be only a fragment of its pathway.

reaction | equation | compartment | EC | gene rule | PMID
Acetolactate synthase | H+ + 2 Pyruvate → (S)-2-Acetolactate + CO2 | cytosol | 2.2.1.6 | k141_212249_flag_0_multi_2_0000_len_2135_1 or k141_481400_flag_1_multi_0_9982_len_2320_1 | -
Acyl CoA dehydrogenase  isobutyryl CoA | 2 Isobutyryl-CoA + O2 → 2 2-Methylprop-2-enoyl-CoA + 2 H2O | cytosol | 1.3.99.2 | k141_379391_flag_1_multi_2_0000_len_1867_2 | -
3-isopropylmalate dehydrogenase | 3-Carboxy-2-hydroxy-4-methylpentanoate + NAD+ → 3-Carboxy-4-methyl-2-oxopentanoate + H+ + NADH | cytosol | 1.1.1.85 | k141_44738_flag_1_multi_2_0000_len_3108_5 or k141_523317_flag_1_multi_2_3701_len_2940_3 | -
2-Oxo-4-methyl-3-carboxypentanoate decarboxylation | 3-Carboxy-4-methyl-2-oxopentanoate + H+ → 4-Methyl-2-oxopentanoate + CO2 | cytosol | 1.1.1.85 | k141_44738_flag_1_multi_2_0000_len_3108_5 or k141_523317_flag_1_multi_2_3701_len_2940_3 (can also be spontaneous) | -
Leucine transaminase (irreversible) | 4-Methyl-2-oxopentanoate + L-Glutamate → 2-Oxoglutarate + L-Leucine | cytosol | 2.6.1.42, 2.6.1.6, 2.6.1.67 | k141_379907_flag_1_multi_3_4275_len_2908_3 | -
Isoleucine transaminase | 2-Oxoglutarate + L-Isoleucine ⇌ (S)-3-Methyl-2-oxopentanoate + L-Glutamate | cytosol | 2.6.1.42 | k141_379907_flag_1_multi_3_4275_len_2908_3 | -
Valine transaminase | 2-Oxoglutarate + L-Valine ⇌ 3-Methyl-2-oxobutanoate + L-Glutamate | cytosol | 2.6.1.42, 2.6.1.6 | k141_379907_flag_1_multi_3_4275_len_2908_3 | -
2-isopropylmalate synthase | 3-Methyl-2-oxobutanoate + Acetyl-CoA + H2O → 3-Carboxy-3-hydroxy-4-methylpentanoate + CoA + H+ | cytosol | 2.3.3.13 | k141_523317_flag_1_multi_2_3701_len_2940_2 | -
2-isopropylmalate hydratase | 2-Isopropylmaleate + H2O ⇌ 3-Carboxy-3-hydroxy-4-methylpentanoate | cytosol | 4.2.1.33 | k141_44738_flag_1_multi_2_0000_len_3108_1 | -
3-isopropylmalate dehydratase | 3-Carboxy-2-hydroxy-4-methylpentanoate ⇌ 2-Isopropylmaleate + H2O | cytosol | 4.2.1.33 | k141_44738_flag_1_multi_2_0000_len_3108_1 | -
Methylmalonate semialdehyde dehydrogenase | 2-Methyl-3-oxopropanoate + CoA + NAD+ → CO2 + NADH + Propanoyl-CoA | cytosol | 1.2.1.27 | k141_278463_flag_1_multi_3_0000_len_2685_3 | -
L-threonine deaminase | L-Threonine → 2-Oxobutanoate + Ammonium | cytosol | 4.3.1.19 | k141_260166_flag_0_multi_1_9446_len_2704_4 or k141_351385_flag_1_multi_3_0000_len_2110_3 | -
2-aceto-2-hydroxybutanoate synthase | 2-Oxobutanoate + H+ + Pyruvate → (S)-2-Aceto-2-hydroxybutanoate + CO2 | cytosol | 2.2.1.6 | k141_212249_flag_0_multi_2_0000_len_2135_1 | -
Ketol-acid reductoisomerase (2-Acetolactate) | (S)-2-Aceto-2-hydroxybutanoate + H+ + NADPH ⇌ (R)-2,3-Dihydroxy-3-methylpentanoate + NADP+ | cytosol | 1.1.1.86 | - | -
Dihydroxy-acid dehydratase (2,3-dihydroxy-3-methylpentanoate) | (R)-2,3-Dihydroxy-3-methylpentanoate → (S)-3-Methyl-2-oxopentanoate + H2O | cytosol | 4.2.1.9 | - | -
Isoleucine biosynthesi step i | 2-Oxobutanoate + Hydroxy ethyl Thiamin diphosphate → (S)-2-Aceto-2-hydroxybutanoate + Thiamine diphosphate | cytosol | - | k141_481400_flag_1_multi_0_9982_len_2320_1 | -

Subsystem: Valine, leucine, and isoleucine metabolism